Folate metabolism in Loigolactobacillus coryniformis
Subsystem of Lactobacillus_coryniformis_subsp_coryniformis_CECT_5711 (opencobra/cobratoolbox), a genome-scale metabolic model of Loigolactobacillus coryniformis. It holds 23 reactions and 19 genes.

- chorismate + L-glutamine → L-glutamate(1-) + 4-amino-4-deoxychorismate in the cytosol. 4-amino-4-deoxychorismate synthase (EC 2.6.1.85), encoded by g.25201.CDS.538 or g.25201.CDS.538.
- ATP + L-glutamate(1-) + Dihydropteroate → proton + hydrogenphosphate + ADP + 7,8-Dihydrofolate in the cytosol. dihydrofolate synthase (EC 6.3.2.12, 6.3.2.17), encoded by (g.25201.CDS.2412 or g.25201.CDS.1325) and (g.25201.CDS.2412 or g.25201.CDS.1325).
- Nicotinamide adenine dinucleotide phosphate + 7,8-Dihydrofolate ⇌ Nicotinamide adenine dinucleotide phosphate - reduced + Folate in the cytosol. dihydrofolate reductase, encoded by g.25201.CDS.2336 or g.25201.CDS.58 or g.25201.CDS.688.
- proton + Nicotinamide adenine dinucleotide phosphate - reduced + 7,8-Dihydrofolate ⇌ Nicotinamide adenine dinucleotide phosphate + 5,6,7,8-Tetrahydrofolate in the cytosol. dihydrofolate reductase (EC 1.5.1.3), encoded by g.25201.CDS.2336 or g.25201.CDS.688 or g.25201.CDS.58.
- ATP + L-glutamate(1-) + 5,6,7,8-Tetrahydrofolate → proton + hydrogenphosphate + ADP + Tetrahydrofolyl-[Glu](2) in the cytosol. TetrahydrofolateL-glutamate gamma-ligase (ADP-forming) (EC 6.3.2.17), encoded by (g.25201.CDS.1325 or g.25201.CDS.2412) and (g.25201.CDS.2412 or g.25201.CDS.1325).
- ATP + 5,6,7,8-Tetrahydrofolate + Formate → hydrogenphosphate + ADP + 10-Formyltetrahydrofolate in the cytosol. Formate-tetrahydrofolate ligase, encoded by g.25201.CDS.1873.
- ATP + 4 L-glutamate(1-) + 10-Formyltetrahydrofolate → 3 Water + proton + hydrogenphosphate + ADP + 10-formyltetrahydrofolate-[Glu](5) in the cytosol. folylpolyglutamate synthetase (10fthf), encoded by (g.25201.CDS.1325 or g.25201.CDS.2412) and (g.25201.CDS.1325 or g.25201.CDS.2412).
- Water + 5,10-Methenyltetrahydrofolate ⇌ proton + 10-Formyltetrahydrofolate in the cytosol. methenyltetrahydrofolate cyclohydrolase (EC 1.5.1.15, 3.5.4.9), encoded by g.25201.CDS.1873 or ((g.25201.CDS.924 or g.25201.CDS.769) and (g.25201.CDS.769 or g.25201.CDS.924)).
- L-glutamate(1-) + 5-Formiminotetrahydrofolate ⇌ proton + 5,6,7,8-Tetrahydrofolate + N-Formimidoyl-L-glutamate in the cytosol. Glutamate formiminotransferase (EC 2.1.2.5) @ Glutamate formyltransferase, encoded by g.25201.CDS.757.
- Nicotinamide adenine dinucleotide + 5,6,7,8-Tetrahydrofolate + Glycine → Nicotinamide adenine dinucleotide - reduced + carbon dioxide + Ammonium + 5,10-Methylenetetrahydrofolate in the cytosol. Glycine Cleavage System (EC 1.4.4.2, 1.8.1.4, 2.1.2.10), encoded by g.25201.CDS.1442.
- Nicotinamide adenine dinucleotide phosphate + 5-Methyltetrahydrofolate ⇌ 2 proton + Nicotinamide adenine dinucleotide phosphate - reduced + 5,10-Methylenetetrahydrofolate in the cytosol. methylenetetrahydrofolate reductase NADPH2, encoded by g.25201.CDS.1823.
- Nicotinamide adenine dinucleotide phosphate + 5,10-Methylenetetrahydrofolate ⇌ Nicotinamide adenine dinucleotide phosphate - reduced + 5,10-Methenyltetrahydrofolate in the cytosol. methylenetetrahydrofolate dehydrogenase (NADP) (EC 1.5.1.5), encoded by (g.25201.CDS.924 or g.25201.CDS.769) and (g.25201.CDS.769 or g.25201.CDS.924).
- proton + 5-formyltetrahydrofolate(2-) ⇌ Water + 5,10-Methenyltetrahydrofolate in the cytosol. aminomethyltransferase, encoded by g.25201.CDS.1442.
- Nicotinamide adenine dinucleotide + 5-Methyltetrahydrofolate ⇌ 2 proton + Nicotinamide adenine dinucleotide - reduced + 5,10-Methylenetetrahydrofolate in the cytosol. 5-methyltetrahydrofolate:NAD+ oxidoreductase One carbon pool by folate / Methane metabolism EC:1.5.1.20, encoded by g.25201.CDS.1823.
- Dihydroneopterin → 2-Amino-4-hydroxy-6-hydroxymethyl-7,8-dihydropteridine + glycolaldehyde in the cytosol. dihydroneopterin aldolase, encoded by g.25201.CDS.1549.
- 4-Aminobenzoate + 2-Amino-4-hydroxy-6-hydroxymethyl-7,8-dihydropteridine → Water + Dihydropteroate in the cytosol. dihydropteroate synthase, encoded by g.25201.CDS.1808.
- ATP + 2-Amino-4-hydroxy-6-hydroxymethyl-7,8-dihydropteridine → proton + AMP + 2-Amino-4-hydroxy-6-hydroxymethyl-7,8-dihydropteridine diphosphate in the cytosol. 2-amino-4-hydroxy-6-hydroxymethyldihydropteridine diphosphokinase, encoded by g.25201.CDS.1062.
- 4-Aminobenzoate + 2-Amino-4-hydroxy-6-hydroxymethyl-7,8-dihydropteridine diphosphate → Diphosphate + Dihydropteroate in the cytosol. dihydropteroate synthase (EC 2.5.1.15), encoded by g.25201.CDS.1808.
- ATP + 5-formyltetrahydrofolate(2-) → hydrogenphosphate + ADP + 5,10-Methenyltetrahydrofolate in the cytosol. 5-formethyltetrahydrofolate cyclo-ligase (EC 6.3.3.2), encoded by g.25201.CDS.233.
- Water + GTP → Formamidopyrimidine nucleoside triphosphate in the cytosol. GTP 7,8-8,9-dihydrolase Folate biosynthesis EC:3.5.4.16, encoded by g.25201.CDS.1774 or (g.25201.CDS.337 or g.25201.CDS.2431).
- Water + Formamidopyrimidine nucleoside triphosphate → proton + Formate + 2,5-Diaminopyrimidine nucleoside triphosphate in the cytosol. Formamidopyrimidine nucleoside triphosphate 7,8-8,9-dihydrolase Folate biosynthesis EC:3.5.4.16, encoded by g.25201.CDS.1774 or (g.25201.CDS.2431 or g.25201.CDS.337).
- 2,5-Diaminopyrimidine nucleoside triphosphate → 2,5-Diamino-6-(5-triphosphoryl-3,4-trihydroxy-2-oxopentyl)- amino-4-oxopyrimidine in the cytosol. GTP 7,8-8,9-dihydrolase Folate biosynthesis EC:3.5.4.16, encoded by g.25201.CDS.1774 or (g.25201.CDS.337 or g.25201.CDS.2431).
- Water + 7,8-dihydroneopterin 3'-triphosphate(4-) → 2,5-Diamino-6-(5-triphosphoryl-3,4-trihydroxy-2-oxopentyl)- amino-4-oxopyrimidine in the cytosol. 2-Amino-4-hydroxy-6-(erythro-1,2,3-trihydroxypropyl) dihydropteridine triphosphate 7,8-8,9-dihydrolase Folate biosynthesis EC:3.5.4.16, encoded by g.25201.CDS.1774 or (g.25201.CDS.337 or g.25201.CDS.2431).